E3R09 (sirno/niche_expansion_data): Murein Biosynthesis
Organism: an organism or community that the file does not name
9 reactions and 5 genes.
The model file names no subsystems; reactions are grouped by the subsystem or pathway that their identifiers have in BiGG, VMH, KEGG or MetaCyc, so a group may be only a fragment of its pathway.

1. Murein D,D-carboxypeptidase (murein5p3p) (periplasm) (MDDCP5pp), EC 3.4.16.4
   H2O + Two linked disacharide pentapeptide and tripeptide murein units (uncrosslinked, middle of chain) -> D-Alanine + Two linked disacharide tetrapeptide and tripeptide murein units (uncrosslinked, middle of chain)  (periplasm)

2. Murein polymerizing transglycosylase (MPTG)
   2 Undecaprenyl-diphospho-N-acetylmuramoyl-(N-acetylglucosamine)-L-ala-D-glu-meso-2,6-diaminopimeloyl-D-ala-D-ala [cytosol] -> 2 H+ [cytosol] + 2 Undecaprenyl diphosphate [cytosol] + Two linked disacharide pentapeptide murein units (uncrosslinked, middle of chain) [periplasm]
   Genes: SEED_fig_6666666_289261_peg_1408 or SEED_fig_6666666_289261_peg_1600 or SEED_fig_6666666_289261_peg_3198 or SEED_fig_6666666_289261_peg_357

3. Murein crosslinking transpeptidase 1A:(A2pm->D-ala) (periplasm) (MCTP1App)
   Two linked disacharide pentapeptide murein units (uncrosslinked, middle of chain) -> D-Alanine + Two disacharide linked murein units, pentapeptide crosslinked tetrapeptide (A2pm->D-ala) (middle of chain)  (periplasm)
   Genes: SEED_fig_6666666_289261_peg_187

4. Murein D,D-carboxypeptidase (murein5px4p) (periplasm) (MDDCP1pp), EC 3.4.16.4
   H2O + Two disacharide linked murein units, pentapeptide crosslinked tetrapeptide (A2pm->D-ala) (middle of chain) -> D-Alanine + Two disacharide linked murein units, tetrapeptide corsslinked tetrapeptide (A2pm->D-ala) (middle of chain)  (periplasm)

5. Murein crosslinking transpeptidase 1B:(A2pm->A2pm) (periplasm) (MCTP1Bpp)
   Two linked disacharide pentapeptide murein units (uncrosslinked, middle of chain) -> D-Alanyl-D-alanine + Two disacharide linked murein units, pentapeptide corsslinked tripeptide (A2pm->A2pm) (middle of chain)  (periplasm)
   Genes: SEED_fig_6666666_289261_peg_187

6. Murein L,D-carboxypeptidase (murein5px3p) (periplasm) (MLDCP3App), EC 3.4.17.13
   H2O + Two disacharide linked murein units, pentapeptide corsslinked tripeptide (A2pm->A2pm) (middle of chain) -> D-Alanyl-D-alanine + Two disacharide linked murein units, tripeptide crosslinked tripeptide (A2pm->A2pm) (middle of chain)  (periplasm)

7. Murein polymerizing transglycosylase 2 (three linked units) (MPTG2)
   Undecaprenyl-diphospho-N-acetylmuramoyl-(N-acetylglucosamine)-L-ala-D-glu-meso-2,6-diaminopimeloyl-D-ala-D-ala [cytosol] + Two linked disacharide pentapeptide murein units (uncrosslinked, middle of chain) [periplasm] -> H+ [cytosol] + Undecaprenyl diphosphate [cytosol] + Three linked disacharide pentapeptide murein units (uncrosslinked, middle of chain) [periplasm]
   Genes: SEED_fig_6666666_289261_peg_1408 or SEED_fig_6666666_289261_peg_3198

8. Murein crosslinking transpeptidase 1A:(A2pm->D-ala) (periplasm) (MCTP2App)
   Three linked disacharide pentapeptide murein units (uncrosslinked, middle of chain) -> 2 D-Alanine + Three disacharide linked murein units (pentapeptide crosslinked tetrapeptide (A2pm->D-ala) tetrapeptide corsslinked tetrapeptide (A2pm->D-ala)) (middle of chain)  (periplasm)
   Genes: SEED_fig_6666666_289261_peg_187

9. Murein D,D-carboxypeptidase (murein5px4px4p) (periplasm) (MDDCP2pp), EC 3.4.16.4
   H2O + Three disacharide linked murein units (pentapeptide crosslinked tetrapeptide (A2pm->D-ala) tetrapeptide corsslinked tetrapeptide (A2pm->D-ala)) (middle of chain) -> D-Alanine + Three disacharide linked murein units (tetrapeptide crosslinked tetrapeptide (A2pm->D-ala) & tetrapeptide corsslinked tetrapeptide (A2pm->D-ala)) (middle of chain)  (periplasm)

Genes: SEED_fig_6666666_289261_peg_187, SEED_fig_6666666_289261_peg_1408, SEED_fig_6666666_289261_peg_1600, SEED_fig_6666666_289261_peg_3198, SEED_fig_6666666_289261_peg_357